One subsystem of Path2Models BMID000000141839, a genome-scale metabolic model of Escherichia coli O6:K15:H31 (strain 536 / UPEC): 3 reactions and 4 genes.
The model assigns no subsystems; reactions are grouped by the KEGG pathway of their KEGG reaction, so a group may be only a fragment of its pathway. Arrows are two-way because the pipeline did not curate directions.

1. L-Valine:2-oxoglutarate aminotransferase, EC 2.6.1.42, 2.6.1.6
   3-methyl-2-oxobutanoate + L-glutamate ⇌ L-valine zwitterion + 2-oxoglutarate  (intracellular)
   Genes: ECP_3963 or ECP_2329 or ECP_3676 or MetaCyc_GIY5_3995_MONOMER

2. L-Isoleucine:2-oxoglutarate aminotransferase, EC 2.6.1.42, 2.6.1.67
   2-oxoglutarate + L-isoleucine zwitterion ⇌ (S)-3-methyl-2-oxovalerate + L-glutamate  (intracellular)
   Genes: ECP_3963 or MetaCyc_GIY5_3995_MONOMER

3. L-Leucine:2-oxoglutarate aminotransferase, EC 2.6.1.42, 2.6.1.6, 2.6.1.67
   4-methyl-2-oxopentanoate + L-glutamate ⇌ L-leucine zwitterion + 2-oxoglutarate  (intracellular)
   Genes: ECP_3963 or MetaCyc_GIY5_3995_MONOMER

Subsystem: Glucosinolate biosynthesis